Methylglyoxal Metabolism in Escherichia coli str. K-12 substr. MG1655
Subsystem of m9-EX_glc__D_e10.0-EX_thr__L_e6.67Context_Model (extrevaro/e-merlin), a genome-scale metabolic model of Escherichia coli str. K-12 substr. MG1655. It holds 5 reactions and 6 genes.
The model file names no subsystems; reactions are grouped by the subsystem or pathway that their identifiers have in BiGG, VMH, KEGG or MetaCyc, so a group may be only a fragment of its pathway.

1. Aminoacetone:oxygen oxidoreductase(deaminating)(flavin-containing) (AACTOOR), EC 1.4.3.21, 1.4.3.4, 1.4.3.6
   Aminoacetone + H2O + O2 => Hydrogen peroxide + Methylglyoxal + Ammonium  (cytosol)

2. Aldose reductase (methylglyoxal) (ALR2), EC 1.1.1, 1.1.1.-
   H+ + Methylglyoxal + NADPH => Acetol cytosol + NADP+  (cytosol)
   Genes: dkgB or yeaE or gpr or dkgA

3. Glyoxalase III (GLYOX3), EC 4.2.1.130
   H2O + Methylglyoxal => H+ + D-Lactate  (cytosol)

4. D-Lactaldehyde:NAD+ 1-oxidoreductase (LALDO2x), EC 1.1.1.78, 1.1.1.79
   H+ + Methylglyoxal + NADH => D-Lactaldehyde + NAD+  (cytosol)
   Genes: gldA

5. Methylglyoxal synthase (MGSA), EC 4.2.3.3
   Dihydroxyacetone phosphate => Methylglyoxal + Phosphate  (cytosol)
   Genes: mgsA